miBC2022_Anaerocaecibacter_muris_CLA_AA_M11-draft (thh32/MiMiC2): UDP-N-acetyl-D-glucosamine biosynthesis I
Organism: an organism or community that the file does not name
7 reactions and 3 genes.

- D-glucose-6-phosphate <=> D-fructose-6-phosphate in the cytosol. D-glucose-6-phosphate aldose-ketose-isomerase (EC 5.3.1.9), encoded by NODE_1_length_400106_cov_444.264081_397449_398777.
- L-Glutamine + D-fructose-6-phosphate <=> L-Glutamate + D-Glucosamine phosphate in the cytosol. L-glutamine:D-fructose-6-phosphate isomerase (deaminating) (EC 2.6.1.16, 5.3.1.19), encoded by NODE_1_length_400106_cov_444.264081_5957_4134.
- L-Glutamine + 6-O-phosphonato-beta-D-fructofuranose <=> L-Glutamate + D-Glucosamine phosphate in the cytosol. L-glutamine:D-fructose-6-phosphate isomerase (deaminating) (EC 2.6.1.16, 5.3.1.19), encoded by NODE_1_length_400106_cov_444.264081_5957_4134.
- D-Glucosamine1-phosphate <=> D-Glucosamine phosphate in the cytosol. D-Glucosamine 1-phosphate 1,6-phosphomutase (EC 5.4.2.10), encoded by NODE_1_length_400106_cov_444.264081_6865_8139.
- beta-D-Glucose 6-phosphate <=> D-fructose-6-phosphate in the cytosol. beta-D-Glucose 6-phosphate ketol-isomerase (EC 5.3.1.9), encoded by NODE_1_length_400106_cov_444.264081_397449_398777.
- D-glucose-6-phosphate <=> beta-D-Glucose 6-phosphate in the cytosol. alpha-D-Glucose 6-phosphate ketol-isomerase (EC 5.3.1.9), encoded by NODE_1_length_400106_cov_444.264081_397449_398777.
- 6-O-phosphonato-alpha-D-glucopyranose <=> 6-O-phosphonato-beta-D-fructofuranose in the cytosol. alpha-D-Glucose 6-phosphate ketol-isomerase (EC 5.3.1.9), encoded by NODE_1_length_400106_cov_444.264081_397449_398777.